Selenocompound metabolism in Helicobacter pylori 83
Subsystem of Path2Models BMID000000142628, a genome-scale metabolic model of Helicobacter pylori 83. It holds 5 reactions and 5 genes.
The model assigns no subsystems; reactions are grouped by the KEGG pathway of their KEGG reaction, so a group may be only a fragment of its pathway. Arrows are two-way because the pipeline did not curate directions.

reaction | equation | compartment | EC | gene rule | PMID
Hydrogen selenide:NADP+ oxidoreductase | 2 H(+) + 3 H2O + 3 NADP(+) + hydrogen selenide ⇌ 5 H(+) + selenous acid + 3 NADPH | intracellular | 1.8.1.2, 1.8.1.9 | HMPREF0462_0581 or HMPREF0462_1177 | -
Selenomethionine:tRNAMet ligase (AMP-forming) | diphosphate(3-) + AMP + Sem-tRNA(Met) ⇌ L-selenomethionine + ATP + tRNA(Met) | intracellular | 6.1.1.10 | HMPREF0462_1052 | -
selenophosphate:L-seryl-tRNASec selenium transferase | H(+) + phosphate + L-selenocysteinyl-tRNA(Sec) ⇌ selenophosphate + L-seryl-tRNA(Sec) | intracellular | 2.9.1.1 | HMPREF0462_1499 | -
Selenocystathionine L-homocysteine-lyase (deaminating) | 2 H(+) + NH4(+) + pyruvate + selenohomocysteine ⇌ 2 H(+) + L-selenocystathionine + H2O | intracellular | 4.4.1.8 | HMPREF0462_0161 | -
methaneselenol:NADP+ oxidoreductase | 2 H2O + 2 NADP(+) + methylselenol ⇌ 2 H(+) + Methylselenic acid + 2 NADPH | intracellular | 1.8.1.9 | HMPREF0462_0581 or HMPREF0462_1177 | -

Genes: HMPREF0462_0581, HMPREF0462_1177, HMPREF0462_1052, HMPREF0462_1499, HMPREF0462_0161